# Arginine biosynthesis - Campylobacter jejuni 4031
KEGG pathway cjx00220
Organism: Campylobacter jejuni 4031 (Prokaryotes > Bacteria > Campylobacterota > Campylobacter)
Genes are placed on KEGG's reference pathway by orthology. The organism may not use every step.
Only part of this genome's gene assignments is listed here.
Class: Metabolism > Amino acid metabolism

Arginine biosynthesis, ornithine => arginine (module M00844, complete in this genome):
1) Carbamoyl phosphate + L-Ornithine => L-Citrulline. Carbamoyl phosphate + L-Ornithine <=> Orthophosphate + L-Citrulline (R01398, EC 2.1.3.3). Catalysed by ornithine carbamoyltransferase: BN867_09820.
2) L-Citrulline + L-Aspartate => N-(L-Arginino)succinate. ATP + L-Citrulline + L-Aspartate <=> AMP + Diphosphate + N-(L-Arginino)succinate (R01954, EC 6.3.4.5). Catalysed by argininosuccinate synthase: BN867_06680.
3) N-(L-Arginino)succinate => L-Arginine + Fumarate. N-(L-Arginino)succinate <=> Fumarate + L-Arginine (R01086, EC 4.3.2.1). Catalysed by argininosuccinate lyase: BN867_09170.

Arginine biosynthesis, glutamate => acetylcitrulline => arginine (module M00845, partly present):
1) L-Glutamate => N-Acetyl-L-glutamate. Acetyl-CoA + L-Glutamate <=> CoA + N-Acetyl-L-glutamate (R00259, EC 2.3.1.1). Catalysed by N-acetylglutamate synthase: BN867_02000.
2) N-Acetyl-L-glutamate => N-Acetyl-L-glutamate 5-phosphate. ATP + N-Acetyl-L-glutamate <=> ADP + N-Acetyl-L-glutamate 5-phosphate (R02649, EC 2.7.2.8). Catalysed by acetylglutamate kinase: BN867_02010.
3) N-Acetyl-L-glutamate 5-phosphate => N-Acetyl-L-glutamate 5-semialdehyde. N-Acetyl-L-glutamate 5-semialdehyde + Orthophosphate + NADP+ <=> N-Acetyl-L-glutamate 5-phosphate + NADPH + H+ (R03443, EC 1.2.1.38). Catalysed by N-acetyl-gamma-glutamyl-phosphate reductase: BN867_01990.
4) N-Acetyl-L-glutamate 5-semialdehyde => N-Acetylornithine. N-Acetylornithine + 2-Oxoglutarate <=> N-Acetyl-L-glutamate 5-semialdehyde + L-Glutamate (R02283, EC 2.6.1.11). Catalysed by acetylornithine/N-succinyldiaminopimelate aminotransferase: BN867_02020.
5) N-Acetylornithine + Carbamoyl phosphate => N-Acetyl-L-citrulline. Reaction R07245.
6) N-Acetyl-L-citrulline => L-Citrulline. Reaction R09107.
7) L-Citrulline + L-Aspartate => N-(L-Arginino)succinate. Reaction R01954 (BN867_06680), as in step 2 of module M00844.
8) N-(L-Arginino)succinate => L-Arginine + Fumarate. Reaction R01086 (BN867_09170), as in step 3 of module M00844.

Ornithine-ammonia cycle (module M00978, partly present):
1) Ammonia => L-Glutamine. ATP + L-Glutamate + Ammonia <=> ADP + Orthophosphate + L-Glutamine (R00253, EC 6.3.1.2). Catalysed by glutamine synthetase: BN867_07150.
2) L-Glutamine => Carbamoyl phosphate. 2 ATP + L-Glutamine + HCO3- + H2O <=> 2 ADP + Orthophosphate + L-Glutamate + Carbamoyl phosphate (R00575, EC 6.3.5.5). Catalysed by carbamoyl-phosphate synthase large subunit: BN867_02560; carbamoyl-phosphate synthase small subunit: BN867_14640.
3) Carbamoyl phosphate => L-Citrulline. Reaction R01398 (BN867_09820), as in step 1 of module M00844.
4) L-Citrulline => N-(L-Arginino)succinate. Reaction R01954 (BN867_06680), as in step 2 of module M00844.
5) N-(L-Arginino)succinate => L-Arginine. Reaction R01086 (BN867_09170), as in step 3 of module M00844.
6) L-Arginine => CO2 + Ammonia. Reaction R13308.

Further reactions:
  L-Glutamine => Ammonia. L-Glutamine + H2O <=> L-Glutamate + Ammonia (R00256, EC 3.5.1.2, 6.3.5.5). Catalysed by carbamoyl-phosphate synthase large subunit: BN867_02560; carbamoyl-phosphate synthase small subunit: BN867_14640; phosphoribosylformylglycinamidine synthase subunit PurQ / glutaminase: BN867_05270.
  2-Oxoglutarate => L-Glutamate. L-Aspartate + 2-Oxoglutarate <=> Oxaloacetate + L-Glutamate (R00355, EC 2.6.1.1). Catalysed by aspartate aminotransferase: BN867_07630.

Modules complete in this genome:
  Arginine biosynthesis, ornithine => arginine (M00844)
